S34_minglc_871_04-11-2021 (andreas-wagner-uzh/community-assembly-2022): Benzoate degradation
Organism: an organism or community that the file does not name
14 reactions.
The model file names no subsystems; reactions are grouped by the subsystem or pathway that their identifiers have in BiGG, VMH, KEGG or MetaCyc, so a group may be only a fragment of its pathway.

1. Protocatechuate:oxygen 4,5-oxidoreductase (decyclizing) (R01632)
   O2 + Protocatechuate → 4-Carboxy-2-hydroxymuconate semialdehyde  (cytosol)

2. rxn11610 (R04488)
   H2O + 4-Carboxy-2-hydroxymuconate semialdehyde → for + 4-Methylene-2-oxoglutarate  (cytosol)

3. rxn03442 (R05078)
   H2O + 4-Methylene-2-oxoglutarate → Parapyruvate  (cytosol)

4. rxn07630 (R07839)
   4-Oxalomesaconate ⇌ 4-Carboxy-2-hydroxyhexa-2,4-dienedioate  (cytosol)

5. Glutaconyl-1-CoA carboxy-lyase (R03028)
   Glutaconyl-1-CoA → CO2 + b2coa  (cytosol)

6. 4-Carboxymuconolactone carboxy-lyase (R03470)
   4-Carboxymuconolactone ⇌ CO2 + 3-oxoadipate-enol-lactone  (cytosol)

7. 4-Oxalocrotonate carboxy-lyase (R02602)
   4-Oxalocrotonate → CO2 + op4en  (cytosol)

8. Succinyl-CoA:3-oxoadipate CoA-transferase (R02990)
   Succinyl-CoA + 3-Oxoadipate → Succinate + oxadpcoa  (cytosol)

9. Benzene-1,2,4-triol:oxygen 1,2-oxidoreductase (decyclizing) (R04061)
   O2 + Hydroxyquinol → 3-Hydroxy-cis,cis-muconate  (cytosol)

10. benzoate,NADPH:oxygen oxidoreductase(4-hydroxylating) (R01295)
   NADPH + O2 + H+ + Benzoate → H2O + NADP + 4hbz  (cytosol)

11. dicarboxylate enoyl-coa hydratase (c7:0) (R05601)
   H2O + 6-Carboxyhex-2-enoyl-CoA → 3-Hydroxypimelyl-CoA  (cytosol)

12. 2,5-Dihydro-5-oxofuran-2-acetate lyase (decyclizing) (R06989)
   cis,cis-Muconate ⇌ (+)-Muconolactone  (cytosol)

13. Catechol:oxygen 2,3-oxidoreductase(decyclizing) (R00816)
   O2 + Catechol → 2-Hydroxymuconic semialdehyde  (cytosol)

14. 2-Hydroxymuconate semialdehyde:NAD+ 6-oxidoreductase (R02762)
   H2O + NAD + 2-Hydroxymuconic semialdehyde → NADH + H+ + 2-Hydroxymuconate  (cytosol)